One subsystem of 47678.0 (lanl/friendlyNets), a genome-scale metabolic model of Bacteroides caccae: 12 reactions and 7 genes.
The model file names no subsystems; reactions are grouped by the subsystem or pathway that their identifiers have in BiGG, VMH, KEGG or MetaCyc, so a group may be only a fragment of its pathway.

- 2,3-Dihydroxy-isovalerate → 3-Methyl-2-oxobutanoate + H2O in the cytosol. 2,3-Dihydroxy-3-methylbutanoate hydro-lyase (EC 4.2.1.9), encoded by QQT79064.1.
- H2O + 3-Methyl-2-oxobutanoate + 5-10-Methylenetetrahydrofolate ⇌ Tetrahydrofolate + 2-Dehydropantoate in the cytosol. 5,10-Methylenetetrahydrofolate:3-methyl-2-oxobutanoate hydroxymethyltransferase (EC 2.1.2.11), encoded by QQT76705.1.
- Pantoate + NADP ⇌ 2-Dehydropantoate + NADPH + H+ in the cytosol. (R)-Pantoate:NADP+ 2-oxidoreductase (EC 1.1.1.169), encoded by QQT78406.1.
- PAN + ATP → ADP + H+ + 4-phosphopantothenate in the cytosol. ATP:pantothenate 4'-phosphotransferase (EC 2.7.1.33), encoded by QQT77511.1.
- CTP + L-Cysteine + 4-phosphopantothenate → (R)-4'-Phosphopantothenoyl-L-cysteine + PPi + CMP + 2 H+ in the cytosol. (R)-4'-Phosphopantothenate:L-cysteine ligase (EC 6.3.2.5), encoded by QQT79626.1.
- H+ + (R)-4'-Phosphopantothenoyl-L-cysteine → CO2 + Phosphopantetheine in the cytosol. N-[(R)-4'-Phosphopantothenoyl]-L-cysteine carboxy-lyase (EC 4.1.1.36), encoded by QQT79626.1.
- Phosphopantetheine + ATP → PPi + Dephospho-CoA in the cytosol. ATP:pantetheine-4'-phosphate adenylyltransferase (EC 2.7.7.3), encoded by QQT78441.1.
- Dephospho-CoA + ATP → ADP + CoA + H+ in the cytosol. ATP:dephospho-CoA 3'-phosphotransferase (EC 2.7.1.24), encoded by QQT77342.1.
- ATP + L-Cysteine + 4-phosphopantothenate → PPi + AMP + 2 H+ + (R)-4'-Phosphopantothenoyl-L-cysteine in the cytosol. (R)-4'-Phosphopantothenate:L-cysteine ligase (EC 6.3.2.5, 6.3.2.51), encoded by QQT79626.1.
- N-Pantothenoylcysteine + ATP → ADP + H+ + (R)-4'-Phosphopantothenoyl-L-cysteine in the cytosol. ATP:pantothenate 4'-phosphotransferase (EC 2.7.1.33), encoded by QQT77511.1.
- Pantetheine + ATP → ADP + H+ + Phosphopantetheine in the cytosol. ATP:pantothenate 4'-phosphotransferase (EC 2.7.1.33, 2.7.1.34), encoded by QQT77511.1.
- CoA + apo-ACP → Adenosine 3-5-bisphosphate + ACP in the cytosol. CoA:apo-[acyl-carrier-protein] pantetheinephosphotransferase (EC 2.7.8.-, 2.7.8.7), no gene assigned.

Subsystem: Pantothenate and CoA biosynthesis